BiGGr 562_28435: Glutamate Metabolism
Organism: Escherichia coli (genome 562.28435)
6 reactions and 9 genes.

- L-glutamine + H2O => L-glutamate(1-) + ammonium in the periplasm. glutaminase (EC 1.4.1.13, 1.4.7.1, 3.5.1.2), encoded by DFLGBDMJ_03117.
- L-glutamine + H2O => L-glutamate(1-) + ammonium in the cytosol. glutaminase, encoded by DFLGBDMJ_01192 or DFLGBDMJ_04600.
- L-glutamate(1-) + hydron => gamma-aminobutyric acid + CO2 in the cytosol. Glutamate Decarboxylase (EC 4.1.1.15), encoded by DFLGBDMJ_02559 or DFLGBDMJ_04647.
- L-glutamate(1-) + H2O + NADP(3-) <=> 2-oxoglutarate(2-) + hydron + NADPH(4-) + ammonium in the cytosol. glutamate dehydrogenase (NADP), encoded by DFLGBDMJ_04351 or (DFLGBDMJ_02858 and DFLGBDMJ_02859).
- 2-oxoglutarate(2-) + L-glutamine + hydron + NADPH(4-) => 2 L-glutamate(1-) + NADP(3-) in the cytosol. glutamate synthase (NADPH) (EC 1.4.1.13), encoded by DFLGBDMJ_02858 and DFLGBDMJ_02859.
- ATP(4-) + L-glutamate(1-) + ammonium => ADP(3-) + L-glutamine + hydron + phosphate in the cytosol. glutamine synthetase (EC 6.3.1.2), encoded by DFLGBDMJ_02200.